Folate biosynthesis in an organism or community that the file does not name
Subsystem of Salmonella_4 (cgj-tang/MAMBO_MCMC_run), a genome-scale metabolic model of an organism or community that the file does not name. It holds 15 reactions and 11 genes.
The model file names no subsystems; reactions are grouped by the subsystem or pathway that their identifiers have in BiGG, VMH, KEGG or MetaCyc, so a group may be only a fragment of its pathway.

1. GTP 7,8-8,9-dihydrolase (rxn00302_c0), EC 3.5.4.16
   H2O + GTP -> Formamidopyrimidine nucleoside triphosphate  (cytosol_0)
   Genes: kb|g.1630.peg.323

2. Formamidopyrimidine nucleoside triphosphate 7,8-8,9-dihydrolase (rxn03419_c0), EC 3.5.4.16
   H2O + Formamidopyrimidine nucleoside triphosphate <-> Formate + H+ + 2,5-Diaminopyrimidine nucleoside triphosphate  (cytosol_0)
   Genes: kb|g.1630.peg.323

3. GTP 7,8-8,9-dihydrolase (rxn03421_c0), EC 3.5.4.16
   2,5-Diaminopyrimidine nucleoside triphosphate <-> 2,5-Diamino-6-(5'-triphosphoryl-3',4'-trihydroxy-2'-oxopentyl)- amino-4-oxopyrimidine  (cytosol_0)
   Genes: kb|g.1630.peg.323

4. 2-Amino-4-hydroxy-6-(erythro-1,2,3-trihydroxypropyl) (rxn03174_c0), EC 3.5.4.16
   2,5-Diamino-6-(5'-triphosphoryl-3',4'-trihydroxy-2'-oxopentyl)- amino-4-oxopyrimidine -> H2O + 7,8-Dihydroneopterin 3'-triphosphate  (cytosol_0)
   Genes: kb|g.1630.peg.323

5. Dihydroneopterin triphosphate pyrophosphatase (rxn03173_c0), EC 3.6.1.-, 3.6.1.67
   H2O + 7,8-Dihydroneopterin 3'-triphosphate -> PPi + Dihydroneopterin phosphate  (cytosol_0)
   Genes: kb|g.1630.peg.2217

6. NADH:6,7-dihydropteridine oxidoreductase (rxn01313_c0), EC 1.5.1.34, 1.6.99.7
   NADH + H+ + Dihydrobiopterin <-> NAD + Tetrahydrobiopterin  (cytosol_0)
   Genes: kb|g.1630.peg.895

7. NADPH:6,7-dihydropteridine oxidoreductase (rxn01314_c0), EC 1.5.1.34
   NADPH + H+ + Dihydrobiopterin <-> NADP + Tetrahydrobiopterin  (cytosol_0)
   Genes: kb|g.1630.peg.895

8. 2-Amino-4-hydroxy-6-(D-erythro-1,2,3-trihydroxypropyl)-7,8- (rxn02504_c0), EC 4.1.2.25
   Dihydroneopterin <-> Glycolaldehyde + 6-hydroxymethyl dihydropterin  (cytosol_0)
   Genes: kb|g.1630.peg.2672

9. 2-Amino-4-hydroxy-6-hydroxymethyl-7,8-dihydropteridine:4- (rxn02200_c0), EC 2.5.1.15
   ABEE + 6-hydroxymethyl dihydropterin <-> H2O + Dihydropteroate  (cytosol_0)
   Genes: kb|g.1630.peg.2743

10. 7,8-dihydropteroate:L-glutamate ligase (ADP-forming) (rxn01603_c0), EC 6.3.2.12, 6.3.2.17
   ATP + L-Glutamate + Dihydropteroate -> ADP + Phosphate + H+ + Dihydrofolate  (cytosol_0)
   Genes: (kb|g.1630.peg.1211) and (kb|g.1630.peg.1211)

11. ATP:2-amino-4-hydroxy-6-hydroxymethyl-7,8-dihydropteridine (rxn02503_c0), EC 2.7.6.3
   ATP + 6-hydroxymethyl dihydropterin <-> AMP + 2-Amino-4-hydroxy-6-hydroxymethyl-7-8-dihydropteridinediphosphate  (cytosol_0)
   Genes: kb|g.1630.peg.3950

12. 2-Amino-4-hydroxy-6-hydroxymethyl-7,8-dihydropteridine- (rxn02201_c0), EC 2.5.1.15
   ABEE + 2-Amino-4-hydroxy-6-hydroxymethyl-7-8-dihydropteridinediphosphate -> PPi + Dihydropteroate  (cytosol_0)
   Genes: kb|g.1630.peg.2743

13. chorismate:L-glutamine aminotransferase (rxn01257_c0), EC 2.6.1.85
   L-Glutamine + Chorismate <-> L-Glutamate + ADC  (cytosol_0)
   Genes: (kb|g.1630.peg.3744) or (kb|g.1630.peg.832) or (kb|g.1630.peg.4535)

14. Tetrahydrofolate:L-glutamate gamma-ligase (ADP-forming) (rxn00689_c0), EC 6.3.2.17
   ATP + L-Glutamate + Tetrahydrofolate -> ADP + Phosphate + H+ + THF-L-glutamate  (cytosol_0)
   Genes: (kb|g.1630.peg.1211) and (kb|g.1630.peg.1211)

15. 4-amino-4-deoxychorismate pyruvate-lyase (rxn03841_c0), EC 4.1.3.38
   ADC -> Pyruvate + H+ + ABEE  (cytosol_0)
   Genes: kb|g.1630.peg.3029

Genes: kb|g.1630.peg.323, kb|g.1630.peg.3029, kb|g.1630.peg.1211, kb|g.1630.peg.2743, kb|g.1630.peg.895, kb|g.1630.peg.2672, kb|g.1630.peg.3950, kb|g.1630.peg.2217, kb|g.1630.peg.3744, kb|g.1630.peg.832, kb|g.1630.peg.4535